One subsystem of Generated by Sylvain (bioasp/meneco), a genome-scale metabolic model of an organism or community that the file does not name: 14 reactions.
The model file names no subsystems; reactions are grouped by the subsystem or pathway that their identifiers have in BiGG, VMH, KEGG or MetaCyc, so a group may be only a fragment of its pathway.

- 2 O2 + 2 Nitric oxide + NADH => NAD+ + H+ + 2 Nitrate in the cytosol. nitric oxide dioxygenase (EC 1.14.12.17), no gene assigned.
- H+ + 2 Nitric oxide + NADH => NAD+ + Nitrous oxide + H2O in the cytosol. NADH:flavorubredoxin oxidoreductase (EC 1.7.1.14), no gene assigned.
- Phosphate + Oxalureate => Oxamate + Carbamoyl phosphate in the cytosol. oxamate transcarbamoylase (EC 2.1.3.5), no gene assigned.
- CO2 + ATP + Ammonium <=> 2 H+ + Carbamoyl phosphate + ADP in the cytosol. Carbamate kinase (EC 2.7.2.2), no gene assigned.
- H2O + Allantoin => H+ + Allantoate in the cytosol. allantoinase (EC 3.5.2.5), no gene assigned.
- H2O + O2 + Phenethylamine => Ammonium + Hydrogen peroxide + Phenylacetaldehyde in the periplasm. Phenethylamine oxidase (EC 1.4.3.21, 1.4.3.22, 1.4.3.4), no gene assigned.
- Cyanate + 3 H+ + Bicarbonate => 2 CO2 + Ammonium in the cytosol. Cyanate aminohydrolase (EC 4.2.1.104), no gene assigned.
- H2O + O2 + Tyramine => Ammonium + Hydrogen peroxide + 4-Hydroxyphenylacetaldehyde in the periplasm. Tyramine:oxygen oxidoreductase(deaminating)(flavin-containing) (periplasm) (EC 1.4.3.21, 1.4.3.22, 1.4.3.4), no gene assigned.
- (-)-Ureidoglycolate + 2 H+ + H2O => Glyoxylate + CO2 + 2 Ammonium in the cytosol. Ureidoglycolate hydrolase (EC 3.5.1.116, 3.5.3.19), no gene assigned.
- Nitrate [periplasm] + Menaquinol 8 [cytosol] => H2O [periplasm] + Menaquinone 8 [cytosol] + Nitrite [periplasm]. Nitrate reductase (Menaquinol-8) (periplasm) (EC 1.7.99.4), no gene assigned.
- 2 H+ [periplasm] + 3 Ubiquinol-8 [cytosol] + Nitrite [periplasm] => 3 Ubiquinone-8 [cytosol] + Ammonium [periplasm] + 2 H2O [periplasm]. nitrite Reductase (Ubiquinole-8, periplasm), no gene assigned.
- H2O + Dopamine + O2 => Ammonium + Hydrogen peroxide + 3,4-Dihydroxyphenylacetaldehyde in the periplasm. _4-(2-Aminoethyl)-1,2-benzenediol:oxygen oxidoreductase(deaminating)(flavin-containing) (EC 1.4.3.21, 1.4.3.4, 1.4.9.2), no gene assigned.
- Nitrate [periplasm] + Ubiquinol-8 [cytosol] => Ubiquinone-8 [cytosol] + H2O [periplasm] + Nitrite [periplasm]. Nitrate reductase (Ubiquinol-8), no gene assigned.
- 2 O2 + 2 Nitric oxide + NADPH => NADP+ + H+ + 2 Nitrate in the cytosol. nitric oxide dioxygenase (EC 1.14.12.17), no gene assigned.

Subsystem: Nitrogen metabolism